# One carbon pool by folate - Corynebacterium sp. 21KM1197
KEGG pathway corm00670
Organism: Corynebacterium sp. 21KM1197
The steps and any description are KEGG's general ones. This genome's genes are matched to them by orthology.
Only part of this genome's gene assignments is listed here.
Class: Metabolism > Metabolism of cofactors and vitamins

Reactions:
  L-Methionine => S-Adenosyl-L-methionine. Orthophosphate + Diphosphate + S-Adenosyl-L-methionine <=> ATP + L-Methionine + H2O (R00177, EC 2.5.1.6). Catalysed by S-adenosylmethionine synthetase: metK (OLW90_06030).
  Tetrahydrofolate <=> 5,10-Methylenetetrahydrofolate. [Protein]-S8-aminomethyldihydrolipoyllysine + Tetrahydrofolate <=> Dihydrolipoylprotein + 5,10-Methylenetetrahydrofolate + Ammonia (R04125, EC 2.1.2.10). Catalysed by glycine cleavage system T protein (aminomethyltransferase): gcvT (OLW90_07810).
  5,10-Methenyltetrahydrofolate => Folinic acid. Folinic acid <=> 5,10-Methenyltetrahydrofolate + H2O (R02300, EC 2.1.2.10). Catalysed by glycine cleavage system T protein (aminomethyltransferase): gcvT.

Other genes on the map:
  lpdA (OLW90_01150): dihydrolipoyl dehydrogenase [K00382; EC 1.8.1.4]
